One subsystem of Roseibacterium-elongatum (paromita98/RECONSTRUCTION-OF-GENOME-SCALE-METABOLIC-MODEL), a genome-scale metabolic model of Roseicyclus elongatus: 4 reactions and 1 gene.

reaction | equation | compartment | EC | gene rule | PMID
S-Adenosyl-L-methionine:uroporphyrin-III C-methyltransferase | 2 S-Adenosyl-L-methionine + UroporphyrinogenIII ⇌ H+ + 2 S-Adenosyl-homocysteine + Precorrin 2 | cytosol | 2.1.1.107 | NZ_CP004372_1_2436718_2435381 | -
S-adenosyl-L-methionine:uroporphyrinogen-III C-methyltransferase | S-Adenosyl-L-methionine + UroporphyrinogenIII ⇌ H+ + S-Adenosyl-homocysteine + Precorrin 1 | cytosol | 2.1.1.107 | NZ_CP004372_1_2436718_2435381 | -
S-adenosyl-L-methionine:precorrin-1 C-methyltransferase | S-Adenosyl-L-methionine + Precorrin 1 ⇌ S-Adenosyl-homocysteine + Precorrin 2 | cytosol | 2.1.1.107 | NZ_CP004372_1_2436718_2435381 | -
S-Adenosyl-L-methionine:uroporphyrin-III C-methyltransferase | NAD + Precorrin 2 → 2 H+ + NADH + Sirohydrochlorin | cytosol | 1.3.1.76 | NZ_CP004372_1_2436718_2435381 | -

Subsystem: factor 430 biosynthesis